Glyoxylate and dicarboxylate metabolism in Staphylococcus aureus subsp aureus IS 3
Subsystem of AGORA2 Staphylococcus aureus subsp aureus IS 3, a genome-scale metabolic model of Staphylococcus aureus subsp aureus IS 3, version 2.01. It holds 7 reactions and 9 genes.

1. Formate Dehydrogenase (FDH), EC 1.2.1.2
   Formate + NAD+ -> CO2 + NADH  (cytosol)
   Genes: IS3_RS07565 or IS3_RS15025 or IS3_RS15400
   Rhea 15988; KEGG R00519; MetaNetX MNXR99475

2. Glycoaldehyde:CO2 ligase (GCALDL), EC 4.1.1.40
   CO2 + glycolaldehyde -> H+ + 3-hydroxypyruvate  (cytosol)
   MetaNetX MNXR3013

3. glu-L[c]:ferredoxin oxidoreductase (transaminating) (GLFRDO), EC 1.4.7.1
   Oxidized ferredoxin + 2 L-glutamate <-> 2-Oxoglutarate + Reduced ferredoxin + L-glutamine  (cytosol)
   Genes: IS3_RS03955
   MetaNetX MNXR35431

4. Glyoxylate Oxidase (GLXO1)
   glyoxylate + H2O + NAD+ -> 2 H+ + NADH + oxalate(2-)  (cytosol)
   Genes: IS3_RS16570 or IS3_RS09260
   MetaNetX MNXR100304

5. Glycolate dehydrogenase (NAD) (GLYCLTDx), EC 1.1.1.26
   glyoxylate + H+ + NADH -> glycolate + NAD+  (cytosol)
   Genes: (IS3_RS14670 or IS3_RS07540) and (IS3_RS14670 or IS3_RS07540)
   MetaNetX MNXR2759

6. Glycolate Dehydrogenase (NADP) (GLYCLTDy), EC 1.1.1.79
   glyoxylate + H+ + NADPH -> glycolate + NADP+  (cytosol)
   Genes: (IS3_RS07540 or IS3_RS14670) and (IS3_RS14670 or IS3_RS07540)
   Rhea 10995; KEGG R00465; MetaNetX MNXR100332

7. Phosphoglycolate Phosphatase (PGLYCP), EC 3.1.3.18
   2-phosphonatoglycolate(3-) + H2O -> glycolate + phosphate  (cytosol)
   Genes: IS3_RS07620
   MetaNetX MNXR4193

Genes: IS3_RS07565, IS3_RS15025, IS3_RS15400, IS3_RS03955, IS3_RS16570, IS3_RS09260, IS3_RS14670, IS3_RS07540, IS3_RS07620